Synthesis and degradation of ketone bodies in Variovorax paradoxus EPS
Subsystem of KBase model GCF_000184745.1, a genome-scale metabolic model of Variovorax paradoxus EPS. It holds 3 reactions and 13 genes.
The model file names no subsystems; reactions are grouped by the subsystem or pathway that their identifiers have in BiGG, VMH, KEGG or MetaCyc, so a group may be only a fragment of its pathway.

1. (R)-3-Hydroxybutanoate:NAD+ oxidoreductase, EC 1.1.1.30
   NAD + (R)-3-Hydroxybutanoate <=> NADH + H+ + Acetoacetate  (cytosol)
   Genes: VARPA_RS26980 and VARPA_RS08340 and VARPA_RS16660 and VARPA_RS29255 and VARPA_RS18295

2. succinyl-CoA:acetoacetate CoA-transferase, EC 2.8.3.5
   Succinyl-CoA + Acetoacetate <=> Succinate + Acetoacetyl-CoA  (cytosol)
   Genes: VARPA_RS11935 or VARPA_RS11930

3. (S)-3-hydroxy-3-methylglutaryl-CoA acetoacetate-lyase (acetyl-CoA-forming), EC 4.1.3.4
   HMG-CoA <=> Acetyl-CoA + Acetoacetate  (cytosol)
   Genes: VARPA_RS09680 and VARPA_RS26625 and VARPA_RS02370 and VARPA_RS12275 and VARPA_RS02375 and VARPA_RS09685